Cholesterol metabolism in Helicobacter pylori GAM260BSi
Subsystem of AGORA2 Helicobacter pylori GAM260BSi, a genome-scale metabolic model of Helicobacter pylori GAM260BSi, version 2.01. It holds 4 reactions and 3 genes.
Reactions are grouped by the subsystem they have in other AGORA2 strains.

reaction | equation | compartment | EC | gene rule | PMID
DMATT: Dimethylallyltranstransferase | Dimethylallyl diphosphate + Isopentenyl diphosphate → Geranyl diphosphate + Diphosphate | cytoplasm | 2.5.1.1 | unknown gene and HMPREF1418_RS07500 and unknown genes | -
GRTT: Geranyltranstransferase | Geranyl diphosphate + Isopentenyl diphosphate → Farnesyl diphosphate + Diphosphate | cytoplasm | 2.5.1.10 | unknown genes and HMPREF1418_RS07500 and unknown gene) or HMPREF1418_RS07500 | -
FT: Farnesyltranstransferase (Trans, Trans, Cis-Geranylgeranyl Diphosphate-Generating) | Farnesyl diphosphate + Isopentenyl diphosphate → Diphosphate + trans,trans,cis-Geranylgeranyl diphosphate | cytoplasm | 2.5.1.- | HMPREF1418_RS03735 | -
SQLE: Squalene epoxidase (nad[c]) | H+ + NADH + O2 + squalene → (S)-2,3-epoxysqualene + H2O + NAD+ | cytoplasm | - | WP_001954821.1 | -

Genes: HMPREF1418_RS07500, HMPREF1418_RS03735, WP_001954821.1